# Nicotinate and nicotinamide metabolism - Wolbachia endosymbiont of Drosophila ananassae
KEGG pathway wea00760
Organism: Wolbachia endosymbiont of Drosophila ananassae (Prokaryotes > Bacteria > Alphaproteobacteria > Wolbachia)
Genes are placed on KEGG's reference pathway by orthology. The organism may not use every step.
Class: Metabolism > Metabolism of cofactors and vitamins

[Reactions]
  Nicotinate D-ribonucleotide => Nicotinate D-ribonucleoside. Nicotinate D-ribonucleotide + H2O <=> Nicotinate D-ribonucleoside + Orthophosphate (R03346, EC 3.1.3.5). Catalysed by 5'/3'-nucleotidase: surE (EA652_1106).
  NAD+ => NADP+. ATP + NAD+ <=> ADP + NADP+ (R00104, EC 2.7.1.23). Catalysed by NAD+ kinase: EA652_0829.
  Nicotinamide D-ribonucleotide => Nicotinamide-beta-riboside. Nicotinamide D-ribonucleotide + H2O <=> Nicotinamide-beta-riboside + Orthophosphate (R02323, EC 3.1.3.5). Catalysed by 5'/3'-nucleotidase: surE.
